ethanol degradation I in an organism or community that the file does not name
Subsystem of L_lactis_310 (DriesClose/Validation-PaRMMoSaHN), a genome-scale metabolic model of an organism or community that the file does not name. It holds 19 reactions and 5 genes.

1. Ethanol:NAD+ oxidoreductase, EC 1.1.1.1
   NAD + Ethanol <=> H+ + NADH + Acetaldehyde  (cytosol)
   Genes: MAHDIM_12250
   KEGG R00754; MetaNetX MNXR95725

2. acetaldehyde:NAD+ oxidoreductase (CoA-acetylating), EC 1.2.1.10
   NAD + CoA + Acetaldehyde <=> H+ + NADH + Acetyl-CoA  (cytosol)
   Genes: MAHDIM_12250
   KEGG R00228; MetaNetX MNXR95210

3. Glycerol:NAD+ oxidoreductase, EC 1.1.1.1
   NAD + Glycerol <=> H+ + NADH + D-Glyceraldehyde  (cytosol)
   Genes: MAHDIM_01965 or MAHDIM_02315 or MAHDIM_10890 or MAHDIM_12250
   KEGG R01036; MetaNetX MNXR95709

4. butanal:NAD+ oxidoreductase (CoA-acylating), EC 1.2.1.10
   NAD + CoA + Butanal <=> H+ + NADH + Butyryl-CoA  (cytosol)
   Genes: MAHDIM_12250
   KEGG R01172; MetaNetX MNXR96320

5. Retinol:NAD+ oxidoreductase, EC 1.1.1.1
   NAD + Retinol <=> H+ + NADH + Retinal  (cytosol)
   Genes: MAHDIM_00735 or MAHDIM_12250
   KEGG R02124; MetaNetX MNXR103439

6. Propane-1,3-diol:NAD+ 1-oxidoreductase, EC 1.1.1.1
   H+ + NADH + Propanal <=> NAD + Optal  (cytosol)
   Genes: MAHDIM_12250
   KEGG R02377; MetaNetX MNXR95727

7. Phenylethylalcohol:NAD+ oxidoreductase, EC 1.1.1.1
   NAD + 2-phenylethanol <=> H+ + NADH + alpha-Tolualdehyde  (cytosol)
   Genes: MAHDIM_12250
   KEGG R02611; MetaNetX MNXR95722

8. 4-Hydroxyphenylethanol:NAD+ oxidoreductase, EC 1.1.1.1
   NAD + Tyrosol <=> H+ + NADH + 4-Hydroxyphenylacetaldehyde  (cytosol)
   Genes: MAHDIM_12250
   KEGG R04304; MetaNetX MNXR108795

9. rxn03282, EC 1.1.1.1
   NAD + 5beta-Cholestane-3alpha,7alpha,26-triol <=> H+ + NADH + 3alpha,7alpha-Dihydroxy-5beta-cholestan-26-al  (cytosol)
   Genes: MAHDIM_12250
   KEGG R04805; MetaNetX MNXR109129

10. 3,4-Dihydroxyphenylethyleneglycol:NAD+ oxidoreductase, EC 1.1.1.1
   NAD + 3,4-Dihydroxyphenylethyleneglycol <=> H+ + NADH + 3,4-Dihydroxymandelaldehyde  (cytosol)
   Genes: MAHDIM_12250
   KEGG R04880; MetaNetX MNXR94833

11. 3-Methylbutanol:NAD(P) oxidoreductase, EC 1.1.1.1
   NAD + Isoamyl alcohol <=> H+ + NADH + 3-Methylbutanal  (cytosol)
   Genes: MAHDIM_12250
   MetaNetX MNXR95720

12. 1-hydroxymethylnaphthalene:NAD+ oxidoreductase, EC 1.1.1.1
   NAD + 1-Naphthalenemethanol <=> H+ + NADH + 1-Naphthaldehyde  (cytosol)
   Genes: MAHDIM_12250
   KEGG R06917; MetaNetX MNXR110642

13. (2-naphthyl)methanol:NAD+ oxidoreductase, EC 1.1.1.1
   NAD + (2-Naphthyl)methanol <=> H+ + NADH + 2-Naphthaldehyde  (cytosol)
   Genes: MAHDIM_12250
   KEGG R06927; MetaNetX MNXR110652

14. Trichloroethanol:NAD+ oxidoreductase, EC 1.1.1.1
   H+ + NADH + Chloral hydrate => H2O + NAD + Trichloroethanol  (cytosol)
   Genes: MAHDIM_12250
   KEGG R07105; MetaNetX MNXR110813

15. alcophosphamide:NAD+ oxidoreductase, EC 1.1.1.1
   H+ + NADH + Aldophosphamide <=> NAD + Alcophosphamide  (cytosol)
   Genes: MAHDIM_12250
   KEGG R08281; MetaNetX MNXR111836

16. 2-phenyl-1,3-propanediol monocarbamate:NAD+ oxidoreductase, EC 1.1.1.1
   NAD + 2-Phenyl-1,3-propanediol monocarbamate <=> H+ + NADH + 3-Carbamoyl-2-phenylpropionaldehyde  (cytosol)
   Genes: MAHDIM_12250
   KEGG R08306; MetaNetX MNXR111858

17. 4-hydroxy-5-phenyltetrahydro-1,3-oxazin-2-one:NAD+ oxidoreductase, EC 1.1.1.1
   NAD + 4-Hydroxy-5-phenyltetrahydro-1,3-oxazin-2-one <=> H+ + NADH + 5-Phenyl-1,3-oxazinane-2,4-dione  (cytosol)
   Genes: MAHDIM_12250
   KEGG R08310; MetaNetX MNXR111862

18. trans-3-Chloro-2-propene-1-ol:NAD+ oxidoreductase, EC 1.1.1.1
   NAD + trans-3-Chloro-2-propene-1-ol <=> H+ + NADH + 3-Chloroallyl aldehyde  (cytosol)
   Genes: MAHDIM_12250
   KEGG R05233; MetaNetX MNXR109409

19. cis-3-Chloro-2-propene-1-ol:NAD+ oxidoreductase, EC 1.1.1.1
   NAD + cis-3-Chloro-2-propene-1-ol <=> H+ + NADH + cis-3-Chloroallyl aldehyde  (cytosol)
   Genes: MAHDIM_12250
   KEGG R05234; MetaNetX MNXR109410

Genes: MAHDIM_12250, MAHDIM_01965, MAHDIM_02315, MAHDIM_10890, MAHDIM_00735